Murein Recycling in an organism or community that the file does not name
Subsystem of SRR9221913.asm1 (Gibbons-Lab/2021_microbiome_course_data), a genome-scale metabolic model of an organism or community that the file does not name. It holds 20 reactions and 13 genes.
The model file names no subsystems; reactions are grouped by the subsystem or pathway that their identifiers have in BiGG, VMH, KEGG or MetaCyc, so a group may be only a fragment of its pathway.

1. D-alanine-D-alanine dipeptidase (ALAALAD), EC 3.4.13.22
   D-Alanyl-D-alanine + H2O → 2 D-Alanine  (cytosol)
   Genes: k141_27_47

2. L-alanyl-gamma-L-glutamate peptidase (LALGP), EC 3.4.13.18
   L-alanine-L-glutamate + H2O → L-Alanine + L-Glutamate  (cytosol)
   Genes: k141_58_529

3. Murein D,D-endopeptidase (murein3px4p) (periplasm) (MDDEP2pp)
   H2O + Two disacharide linked murein units, tripeptide crosslinked tetrapeptide (A2pm->D-ala) (middle of chain) → Two linked disacharide tetrapeptide and tripeptide murein units (uncrosslinked, middle of chain)  (periplasm)
   Genes: k141_27_12 or k141_52_65

4. Murein lytic transglycosylase (murein4p3p) (periplasm) (MLTGY2pp)
   Two linked disacharide tetrapeptide and tripeptide murein units (uncrosslinked, middle of chain) → N-Acetyl-D-glucosamine(anhydrous)N-Acetylmuramyl-tripeptide + N-Acetyl-D-glucosamine(anhydrous)N-Acetylmuramyl-tetrapeptide  (periplasm)
   Genes: k141_47_60

5. N-Acetyl-D-glucosamine(anhydrous)N-Acetylmuramyl-tripeptide amidase (periplasm) (AGM3PApp)
   N-Acetyl-D-glucosamine(anhydrous)N-Acetylmuramyl-tripeptide + H2O → L-alanine-D-glutamate-meso-2,6-diaminoheptanedioate + N-Acetyl-D-glucosamine(anhydrous)N-Acetylmuramic acid  (periplasm)
   Genes: k141_27_12 or k141_47_38

6. Tripeptide (LalaDgluMdap) transport via ABC system (periplasm) (3PEPTabcpp)
   L-alanine-D-glutamate-meso-2,6-diaminoheptanedioate [periplasm] + ATP [cytosol] + H2O [cytosol] → L-alanine-D-glutamate-meso-2,6-diaminoheptanedioate [cytosol] + ADP [cytosol] + H+ [cytosol] + Phosphate [cytosol]
   Genes: k141_42_35 or (k141_15_95 and k141_15_96) or (k141_15_95 and k141_15_96 and k141_52_123) or (k141_15_95 and k141_15_96 and k141_52_123 and k141_52_125)

7. UDP-N-acetylmuramate:L-alanyl-gamma-D-glutamyl-meso-diaminopimelate ligase (UM3PL)
   L-alanine-D-glutamate-meso-2,6-diaminoheptanedioate + ATP + UDP-N-acetylmuramate → ADP + H+ + Phosphate + UDP-N-acetylmuramoyl-L-alanyl-D-gamma-glutamyl-meso-2,6-diaminopimelate  (cytosol)
   Genes: k141_27_48

8. N-Acetyl-D-glucosamine(anhydrous)N-Acetylmuramyl-tetrapeptide amidase (periplasm) (AGM4PApp)
   N-Acetyl-D-glucosamine(anhydrous)N-Acetylmuramyl-tetrapeptide + H2O → L-alanine-D-glutamate-meso-2,6-diaminoheptanedioate-D-alanine + N-Acetyl-D-glucosamine(anhydrous)N-Acetylmuramic acid  (periplasm)
   Genes: k141_27_12 or k141_47_38

9. Tetrapeptide L,D-carboxypeptidase (periplasm) (4PCPpp)
   L-alanine-D-glutamate-meso-2,6-diaminoheptanedioate-D-alanine + H2O → L-alanine-D-glutamate-meso-2,6-diaminoheptanedioate + D-Alanine  (periplasm)
   Genes: k141_27_12

10. Tetrapeptide (LalaDgluMdapDala) transport via ABC system (periplasm) (4PEPTabcpp)
   L-alanine-D-glutamate-meso-2,6-diaminoheptanedioate-D-alanine [periplasm] + ATP [cytosol] + H2O [cytosol] → L-alanine-D-glutamate-meso-2,6-diaminoheptanedioate-D-alanine [cytosol] + ADP [cytosol] + H+ [cytosol] + Phosphate [cytosol]
   Genes: k141_42_35 or (k141_15_95 and k141_15_96) or (k141_15_95 and k141_15_96 and k141_52_125) or (k141_15_95 and k141_15_96 and k141_52_123 and k141_52_125)

11. UDP-N-acetylmuramate:L-alanyl-gamma-D-glutamyl-meso-diaminopimelate-D-alanine ligase (UM4PL)
   L-alanine-D-glutamate-meso-2,6-diaminoheptanedioate-D-alanine + ATP + UDP-N-acetylmuramate → ADP + H+ + Phosphate + UDP-N-acetylmuramoyl-L-alanyl-D-gamma-glutamyl-meso-2,6-diaminopimelate-D-alanine  (cytosol)
   Genes: k141_27_48

12. UDP-N-acetylmuramoyl-L-alanyl-D-gamma-glutamyl-meso-2,6-diaminopimelate-D-alanine L,D-carboxypeptidase (UM4PCP)
   H2O + UDP-N-acetylmuramoyl-L-alanyl-D-gamma-glutamyl-meso-2,6-diaminopimelate-D-alanine → D-Alanine + UDP-N-acetylmuramoyl-L-alanyl-D-gamma-glutamyl-meso-2,6-diaminopimelate  (cytosol)

13. N-Acetyl-D-glucosamine(anhydrous)N-Acetylmuramyl-tetrapeptide L,D-carboxypeptidase (periplasmic) (AGM4PCPpp)
   N-Acetyl-D-glucosamine(anhydrous)N-Acetylmuramyl-tetrapeptide + H2O → D-Alanine + N-Acetyl-D-glucosamine(anhydrous)N-Acetylmuramyl-tripeptide  (periplasm)
   Genes: k141_27_12

14. Murein D,D-endopeptidase (murein4px4px4p) (periplasm) (MDDEP4pp)
   H2O + Three disacharide linked murein units (tetrapeptide crosslinked tetrapeptide (A2pm->D-ala) & tetrapeptide corsslinked tetrapeptide (A2pm->D-ala)) (middle of chain) → Three disacharide linked murein units (tetrapeptide crosslinked tetrapeptide (A2pm->D-ala), one uncrosslinked tetrapaptide) (middle of chain)  (periplasm)
   Genes: k141_27_12 or k141_52_65

15. Murein lytic transglycosylase (murein4px4p4p) (periplasm) (MLTGY4pp)
   Three disacharide linked murein units (tetrapeptide crosslinked tetrapeptide (A2pm->D-ala), one uncrosslinked tetrapaptide) (middle of chain) → N-Acetyl-D-glucosamine(anhydrous)N-Acetylmuramyl-tetrapeptide + Two disacharide linked murein units, tetrapeptide corsslinked tetrapeptide (A2pm->D-ala) (middle of chain)  (periplasm)
   Genes: k141_47_60

16. Murein D,D-endopeptidase (murein4px4p) (periplasm) (MDDEP1pp)
   H2O + Two disacharide linked murein units, tetrapeptide corsslinked tetrapeptide (A2pm->D-ala) (middle of chain) → Two linked disacharide tetrapeptide murein units (uncrosslinked, middle of chain)  (periplasm)
   Genes: k141_27_12 or k141_52_65

17. Murein lytic transglycosylase (murein4p4p) (periplasm) (MLTGY1pp)
   Two linked disacharide tetrapeptide murein units (uncrosslinked, middle of chain) → 2 N-Acetyl-D-glucosamine(anhydrous)N-Acetylmuramyl-tetrapeptide  (periplasm)
   Genes: k141_47_60

18. Murein L,D-endopeptidase (murein3px3p) (periplasm) (MLDEP1pp)
   H2O + Two disacharide linked murein units, tripeptide crosslinked tripeptide (A2pm->A2pm) (middle of chain) → Two linked disacharide tripeptide murein units (uncrosslinked, middle of chain)  (periplasm)
   Genes: k141_52_330 or k141_52_65

19. Murein lytic transglycosylase (murein3p3p) (periplasm) (MLTGY3pp)
   Two linked disacharide tripeptide murein units (uncrosslinked, middle of chain) → 2 N-Acetyl-D-glucosamine(anhydrous)N-Acetylmuramyl-tripeptide  (periplasm)
   Genes: k141_47_60

20. Murein L,D-endopeptidase (murein5px3p) (periplasm) (MLDEP2pp)
   H2O + Two disacharide linked murein units, pentapeptide corsslinked tripeptide (A2pm->A2pm) (middle of chain) → Two linked disacharide pentapeptide and tripeptide murein units (uncrosslinked, middle of chain)  (periplasm)
   Genes: k141_52_330 or k141_52_65